Path2Models BMID000000141570: genome-scale metabolic model of Methylobacterium nodulans (strain ORS2060 / LMG 21967)
Generated automatically from KEGG and MetaCyc with the SuBliMinaL Toolbox for the Path2Models project (PMID 24180668). The file also holds 2220 placeholder transport steps without genes, one for each metabolite, which are not listed.

The model has 2318 reactions, 4379 metabolites and 2455 genes. Metabolites by compartment: intracellular 2173, extracellular 2173, biomass 33.
The model assigns no subsystems; reactions are grouped by the KEGG pathway of their KEGG reaction, so a group may be only a fragment of its pathway. Arrows are two-way because the pipeline did not curate directions.

Subsystems (reactions, genes):
- Reactions with no subsystem: 830, 903
- Purine metabolism: 100, 174
- Pyrimidine metabolism: 66, 74
- Arginine and proline metabolism: 60, 131
- Porphyrin and chlorophyll metabolism: 57, 74
- Glyoxylate and dicarboxylate metabolism: 51, 127
- Pyruvate metabolism: 48, 132
- Fatty acid biosynthesis: 44, 38
- Glycine, serine and threonine metabolism: 43, 101
- Glycolysis / Gluconeogenesis: 42, 113
- Amino sugar and nucleotide sugar metabolism: 40, 65
- Carbon fixation pathways in prokaryotes: 40, 144
- Methane metabolism: 38, 141
- Cysteine and methionine metabolism: 38, 67
- Phenylalanine, tyrosine and tryptophan biosynthesis: 34, 53
- Butanoate metabolism: 33, 108
- Fatty acid degradation: 32, 77
- Alanine, aspartate and glutamate metabolism: 32, 75
- Pentose phosphate pathway: 31, 53
- Valine, leucine and isoleucine degradation: 31, 66
- Benzoate degradation: 31, 84
- Starch and sucrose metabolism: 29, 35
- Folate biosynthesis: 28, 32
- One carbon pool by folate: 27, 32
- Phenylalanine metabolism: 27, 67
- Aminoacyl-tRNA biosynthesis: 27, 59
- Citrate cycle (TCA cycle): 26, 60
- Propanoate metabolism: 26, 55
- Tryptophan metabolism: 24, 62
- Tyrosine metabolism: 24, 37
- Valine, leucine and isoleucine biosynthesis: 24, 45
- Nicotinate and nicotinamide metabolism: 24, 34
- Vitamin B6 metabolism: 24, 29
- Carbon fixation in photosynthetic organisms: 23, 61
- Pantothenate and CoA biosynthesis: 23, 55
- Nitrogen metabolism: 23, 68
- Glycerophospholipid metabolism: 23, 39
- Ubiquinone and other terpenoid-quinone biosynthesis: 22, 24
- Histidine metabolism: 22, 42
- Fatty acid elongation: 21, 44
- Fructose and mannose metabolism: 20, 33
- Aminobenzoate degradation: 20, 43
- Glutathione metabolism: 19, 51
- Terpenoid backbone biosynthesis: 17, 33
- Lysine biosynthesis: 16, 51
- Chlorocyclohexane and chlorobenzene degradation: 16, 20
- Biotin metabolism: 16, 31
- Inositol phosphate metabolism: 15, 25
- Biosynthesis of unsaturated fatty acids: 15, 31
- Lysine degradation: 14, 51
- Sulfur metabolism: 14, 35
- beta-Alanine metabolism: 14, 30
- Peptidoglycan biosynthesis: 14, 24
- Fluorobenzoate degradation: 14, 10
- Selenocompound metabolism: 14, 17
- Riboflavin metabolism: 14, 30
- Xylene degradation: 13, 20
- Lipopolysaccharide biosynthesis: 12, 15
- Thiamine metabolism: 12, 20
- Galactose metabolism: 11, 18
- Cyanoamino acid metabolism: 11, 22
- Chloroalkane and chloroalkene degradation: 11, 22
- Toluene degradation: 11, 30
- Glycerolipid metabolism: 10, 14
- Ascorbate and aldarate metabolism: 9, 19
- Geraniol degradation: 9, 6
- Styrene degradation: 9, 23
- Streptomycin biosynthesis: 9, 30
- Pentose and glucuronate interconversions: 8, 20
- C5-Branched dibasic acid metabolism: 8, 22
- Dioxin degradation: 8, 23
- Furfural degradation: 8, 7
- Phosphonate and phosphinate metabolism: 8, 11
- D-Glutamine and D-glutamate metabolism: 7, 31
- Synthesis and degradation of ketone bodies: 6, 22
- Atrazine degradation: 6, 9
- Naphthalene degradation: 6, 3
- alpha-Linolenic acid metabolism: 6, 22
- Steroid degradation: 6, 2
- Taurine and hypotaurine metabolism: 5, 21
- Isoquinoline alkaloid biosynthesis: 5, 7
- Arachidonic acid metabolism: 5, 9
- Limonene and pinene degradation: 5, 10
- Sesquiterpenoid and triterpenoid biosynthesis: 5, 5
- Betalain biosynthesis: 4, 2
- Polycyclic aromatic hydrocarbon degradation: 4, 7
- Bisphenol degradation: 4, 1
- Polyketide sugar unit biosynthesis: 4, 17
- Nitrotoluene degradation: 4, 8
- Lipoic acid metabolism: 4, 2
- Carotenoid biosynthesis: 4, 5
- Phenylpropanoid biosynthesis: 4, 2
- Retinol metabolism: 4, 16
- Glucosinolate biosynthesis: 3, 4
- Tropane, piperidine and pyridine alkaloid biosynthesis: 3, 7
- Caprolactam degradation: 3, 7
- D-Arginine and D-ornithine metabolism: 3, 1
- D-Alanine metabolism: 3, 10
- Butirosin and neomycin biosynthesis: 3, 15
- Sphingolipid metabolism: 3, 3
- Steroid biosynthesis: 3, 3
- Penicillin and cephalosporin biosynthesis: 2, 2
- Novobiocin biosynthesis: 2, 6
- Primary bile acid biosynthesis: 2, 1
- Monoterpenoid biosynthesis: 2, 0
- Indole alkaloid biosynthesis: 1, 2
- Benzoxazinoid biosynthesis: 1, 3
- Biosynthesis of vancomycin group antibiotics: 1, 7
- Tetracycline biosynthesis: 1, 6
- Aflatoxin biosynthesis: 1, 6
- Biosynthesis of type II polyketide products: 1, 8
- Ether lipid metabolism: 1, 1
- Zeatin biosynthesis: 1, 1
- N-Glycan biosynthesis: 1, 1
- Ethylbenzene degradation: 1, 1
- Stilbenoid, diarylheptanoid and gingerol biosynthesis: 1, 1
- Biosynthesis of ansamycins: 1, 6
- Caffeine metabolism: 1, 1

Biomass reaction BIOMASS_REACTION: glycine + L-tyrosine zwitterion + L-aspartate(1-) + L-lysinium(1+) + L-threonine zwitterion + L-isoleucine zwitterion + L-leucine zwitterion + L-valine zwitterion + L-argininium(1+) + L-asparagine zwitterion + glutamate(1-) + L-glutamine zwitterion + L-proline + L-histidine zwitterion + L-alanine zwitterion + L-serine + L-cysteine zwitterion + L-methionine zwitterion + L-phenylalanine + L-tryptophan zwitterion + AMP + GMP(3-) + CMP + UMP(2-) + dAMP + dGMP(2-) + dCMP(2-) + dTMP + glycogen + ATP => ADP + phosphate + biomass